A KEGG organism pathway
Organism: Chryseobacterium sp. D764 (Prokaryotes > Bacteria > Bacteroidota > Chryseobacterium)
The steps and any description are KEGG's general ones. This genome's genes are matched to them by orthology.
Only part of this genome's gene assignments is listed here. (part 2 of 2)

Further reactions:
  L-Arogenate <=> L-Phenylalanine. L-Arogenate <=> L-Phenylalanine + H2O + CO2 (R00691, EC 4.2.1.51). Catalysed by prephenate dehydratase: pheA.
  O-Acetyl-L-serine + Hydrogen sulfide <=> L-Cysteine. O-Acetyl-L-serine + Hydrogen sulfide <=> L-Cysteine + Acetate (R00897, EC 2.5.1.47). Catalysed by cysteine synthase: cysK (KYG33_03970).
  L-Histidine => Hercynine. L-Histidine + 3 S-Adenosyl-L-methionine + H+ <=> Hercynine + 3 S-Adenosyl-L-homocysteine (R01169, EC 2.1.1.44). Catalysed by L-histidine Nalpha-methyltransferase: egtD (KYG33_07235).
  Acyl-carrier protein + Malonyl-CoA <=> Malonyl-[acyl-carrier protein]. Malonyl-CoA + Acyl-carrier protein <=> CoA + Malonyl-[acyl-carrier protein] (R01626, EC 2.3.1.39). Catalysed by [acyl-carrier-protein] S-malonyltransferase: fabD (KYG33_16565).
  Acetyl-CoA <=> Malonyl-CoA. ATP + Acetyl-CoA + HCO3- <=> ADP + Orthophosphate + Malonyl-CoA (R00742, EC 6.4.1.2). Catalysed by acetyl-CoA carboxylase, biotin carboxylase subunit: accC (KYG33_12475); acetyl-CoA carboxylase carboxyl transferase subunit beta: accD (KYG33_15015); acetyl-CoA carboxylase biotin carboxyl carrier protein: accB (KYG33_12470).
  Acetaldehyde <=> Acetate. Acetaldehyde + NAD+ + H2O <=> Acetate + NADH + H+ (R00710, EC 1.2.1.3). Catalysed by aldehyde dehydrogenase (NAD+): KYG33_05020.
  Acetate <=> Acetyl-CoA. ATP + Acetate + CoA <=> AMP + Diphosphate + Acetyl-CoA (R00235, EC 6.2.1.1). Catalysed by acetyl-CoA synthetase: acs (KYG33_00370).
  cis-beta-D-Glucosyl-2-hydroxycinnamate <=> cis-2-Hydroxycinnamate. cis-beta-D-Glucosyl-2-hydroxycinnamate + H2O <=> cis-2-Hydroxycinnamate + D-Glucose (R04998, EC 3.2.1.21). Catalysed by beta-glucosidase: KYG33_07455.
  Malonyl-CoA <=> Dodecanoyl-[acyl-carrier protein]. Malonyl-CoA + Acetyl-CoA <=> Dodecanoyl-[acyl-carrier protein] (R11671). Catalysed by [acyl-carrier-protein] S-malonyltransferase: fabD.
  Oxaloacetate <=> Phosphoenolpyruvate. ATP + Oxaloacetate <=> ADP + Phosphoenolpyruvate + CO2 (R00341, EC 4.1.1.49). Catalysed by phosphoenolpyruvate carboxykinase (ATP): pckA (KYG33_16575).
  Pyruvate <=> Phosphoenolpyruvate. ATP + Pyruvate <=> ADP + Phosphoenolpyruvate (R00200, EC 2.7.1.40). Catalysed by pyruvate kinase: pyk (KYG33_12045).
  Pyruvate <=> Acetyl-CoA. Pyruvate + CoA + NAD+ <=> Acetyl-CoA + CO2 + NADH + H+ (R00209, EC 1.2.1.104). Catalysed by pyruvate dehydrogenase E1 component subunit alpha: pdhA (KYG33_02160); dihydrolipoyl dehydrogenase: lpdA.
  Sinapyl alcohol <=> Syringyl lignin (R03919, EC 1.11.1.21). Catalysed by catalase-peroxidase: katG (KYG33_10650).
  L-Tyrosine <=> 3-(4-Hydroxyphenyl)pyruvate. L-Tyrosine + 2-Oxoglutarate <=> 3-(4-Hydroxyphenyl)pyruvate + L-Glutamate (R00734, EC 2.6.1.9). Catalysed by histidinol-phosphate aminotransferase: hisC.
  Coniferyl alcohol <=> Guaiacyl lignin (R02596, EC 1.11.1.21). Catalysed by catalase-peroxidase: katG.
  4-Coumaryl alcohol <=> p-Hydroxyphenyl lignin (R04007, EC 1.11.1.21). Catalysed by catalase-peroxidase: katG.
  Dimethylallyl diphosphate <=> tRNA containing 6-isopentenyladenosine. Dimethylallyl diphosphate + tRNA adenine <=> Diphosphate + tRNA containing 6-isopentenyladenosine (R01122, EC 2.5.1.75). Catalysed by tRNA dimethylallyltransferase: miaA (KYG33_10955).
  2-Oxoglutarate <=> Succinyl-CoA. 2-Oxoglutarate + CoA + NAD+ <=> Succinyl-CoA + CO2 + NADH + H+ (R08549, EC 1.2.1.105). Catalysed by dihydrolipoyl dehydrogenase: lpdA.
  N-Acetyl-L-glutamate <=> N-Acetyl-L-glutamate 5-phosphate. ATP + N-Acetyl-L-glutamate <=> ADP + N-Acetyl-L-glutamate 5-phosphate (R02649, EC 2.7.2.8). Catalysed by acetylglutamate kinase: argB (KYG33_00440).
  Uroporphyrinogen I <=> Coproporphyrinogen I. Uroporphyrinogen I <=> Coproporphyrinogen I + 4 CO2 (R04972, EC 4.1.1.37). Catalysed by uroporphyrinogen decarboxylase: hemE.
  Heme <=> Biliverdin-IX-delta. Heme + 3 Reduced acceptor + 3 Oxygen <=> Biliverdin-IX-delta + CO + Fe2+ + 3 Acceptor + 3 H2O (R11816, EC 1.14.99.58). Catalysed by heme oxygenase (biliverdin-IX-beta and delta-forming): KYG33_08475.
  3-Phospho-D-glycerate <=> 3-Phospho-D-glyceroyl phosphate. ATP + 3-Phospho-D-glycerate <=> ADP + 3-Phospho-D-glyceroyl phosphate (R01512, EC 2.7.2.3). Catalysed by phosphoglycerate kinase: KYG33_14665.
  L-Serine <=> Pyruvate. L-Serine <=> Pyruvate + Ammonia (R00220, EC 4.3.1.19). Catalysed by threonine dehydratase: ilvA (KYG33_21350).
  O-Phospho-L-serine <=> 3-Phosphonooxypyruvate. O-Phospho-L-serine + 2-Oxoglutarate <=> 3-Phosphonooxypyruvate + L-Glutamate (R04173, EC 2.6.1.52). Catalysed by phosphoserine aminotransferase: serC (KYG33_01835).
  L-Cystathionine <=> L-Cysteine. L-Cystathionine + H2O <=> L-Cysteine + Ammonia + 2-Oxobutanoate (R01001, EC 4.4.1.1). Catalysed by cystathionine gamma-lyase: KYG33_09310.
  L-Cystathionine <=> L-Homocysteine. L-Cystathionine + H2O <=> L-Homocysteine + Ammonia + Pyruvate (R01286, EC 4.4.1.13). Catalysed by cysteine-S-conjugate beta-lyase: KYG33_07215.
  L-Homocysteine <=> L-Methionine. 5-Methyltetrahydrofolate + L-Homocysteine <=> Tetrahydrofolate + L-Methionine (R00946, EC 2.1.1.13). Catalysed by 5-methyltetrahydrofolate--homocysteine methyltransferase: metH (KYG33_17395).
  2-(2'-Methylthio)ethylmalic acid <=> 3-(2'-Methylthio)ethylmalic acid (R08620, EC 4.2.1.170). Catalysed by 3-isopropylmalate/(R)-2-methylmalate dehydratase large subunit: leuC.
  L-Homocysteine <=> L-Methionine. 5-Methyltetrahydropteroyltri-L-glutamate + L-Homocysteine <=> Tetrahydropteroyltri-L-glutamate + L-Methionine (R04405, EC 2.1.1.14). Catalysed by 5-methyltetrahydropteroyltriglutamate--homocysteine methyltransferase: metE (KYG33_01585).
  2-Phospho-D-glycerate <=> Phosphoenolpyruvate. 2-Phospho-D-glycerate <=> Phosphoenolpyruvate + H2O (R00658, EC 4.2.1.11). Catalysed by enolase 1/2/3: eno (KYG33_17140).
  2-Phospho-D-glycerate <=> 3-Phospho-D-glycerate (R01518, EC 5.4.2.12). Catalysed by 2,3-bisphosphoglycerate-independent phosphoglycerate mutase: gpmI (KYG33_02025).
  Ammonia <=> L-Glutamine. L-Glutamine + H2O <=> L-Glutamate + Ammonia (R00256, EC 3.5.1.2, 6.3.5.5). Catalysed by glutaminase: glsA (KYG33_07995); carbamoyl-phosphate synthase large subunit: carB.
  L-Proline <=> (S)-1-Pyrroline-5-carboxylate. L-Proline + NAD+ <=> (S)-1-Pyrroline-5-carboxylate + NADH + H+ (R01248, EC 1.5.1.2). Catalysed by pyrroline-5-carboxylate reductase: proC (KYG33_10760).
  L-Proline <=> (S)-1-Pyrroline-5-carboxylate. L-Proline + NADP+ <=> (S)-1-Pyrroline-5-carboxylate + NADPH + H+ (R01251, EC 1.5.1.2). Catalysed by pyrroline-5-carboxylate reductase: proC.
  L-Proline <=> (S)-1-Pyrroline-5-carboxylate. L-Proline + Quinone <=> (S)-1-Pyrroline-5-carboxylate + Hydroquinone (R01253, EC 1.5.5.2). Catalysed by proline dehydrogenase: KYG33_04760.
  ATP + Glycerol <=> ADP + sn-Glycerol 3-phosphate (R00847, EC 2.7.1.30). Catalysed by glycerol kinase: glpK (KYG33_16945).
  Links D-Glyceraldehyde and D-Glycerate. D-Glyceraldehyde + NAD+ + H2O <=> D-Glycerate + NADH + H+ (R01752, EC 1.2.1.3). Catalysed by aldehyde dehydrogenase (NAD+): KYG33_05020.
  1,2-Diacyl-sn-glycerol <=> Phosphatidate. ATP + 1,2-Diacyl-sn-glycerol <=> ADP + Phosphatidate (R02240, EC 2.7.1.107). Catalysed by diacylglycerol kinase (ATP): KYG33_06545.
  ADP <=> ATP. ATP + NDP <=> ADP + Nucleoside triphosphate (R00331, EC 2.7.4.6). Catalysed by nucleoside-diphosphate kinase: KYG33_01725.
  L-Ornithine <=> L-Glutamate 5-semialdehyde. L-Ornithine + 2-Oxoglutarate <=> L-Glutamate 5-semialdehyde + L-Glutamate (R00667, EC 2.6.1.13). Catalysed by ornithine--oxo-acid transaminase: rocD (KYG33_12480).
  N-Acetyl-L-glutamate 5-semialdehyde <=> N-Acetyl-L-glutamate 5-phosphate. N-Acetyl-L-glutamate 5-semialdehyde + Orthophosphate + NADP+ <=> N-Acetyl-L-glutamate 5-phosphate + NADPH + H+ (R03443, EC 1.2.1.38). Catalysed by N-acetyl-gamma-glutamyl-phosphate reductase: argC (KYG33_00425).
  D-Ribulose 5-phosphate <=> D-Xylulose 5-phosphate (R01529, EC 5.1.3.1). Catalysed by ribulose-phosphate 3-epimerase: rpe (KYG33_01750).
  2-Polyprenyl-6-methoxy-1,4-benzoquinone <=> 2-Polyprenyl-3-methyl-6-methoxy-1,4-benzoquinone. 2-Polyprenyl-6-methoxy-1,4-benzoquinone + S-Adenosyl-L-methionine <=> 2-Polyprenyl-3-methyl-6-methoxy-1,4-benzoquinone + S-Adenosyl-L-homocysteine (R08774). Catalysed by demethylmenaquinone methyltransferase / 2-methoxy-6-polyprenyl-1,4-benzoquinol methylase: ubiE.
  D-Fructose 6-phosphate <=> D-Fructose 1,6-bisphosphate. ATP + D-Fructose 6-phosphate <=> ADP + D-Fructose 1,6-bisphosphate (R00756, EC 2.7.1.11). Catalysed by 6-phosphofructokinase 1: pfkA (KYG33_11245).
  D-Fructose 1,6-bisphosphate <=> Glycerone phosphate + D-Glyceraldehyde 3-phosphate (R01068, EC 4.1.2.13). Catalysed by fructose-bisphosphate aldolase, class II: fbaA (KYG33_15020).
  D-Glyceraldehyde 3-phosphate <=> Glycerone phosphate (R01015, EC 5.3.1.1). Catalysed by triosephosphate isomerase (TIM): tpiA (KYG33_21300).
  D-Glyceraldehyde 3-phosphate <=> 3-Phospho-D-glyceroyl phosphate. D-Glyceraldehyde 3-phosphate + Orthophosphate + NAD+ <=> 3-Phospho-D-glyceroyl phosphate + NADH + H+ (R01061, EC 1.2.1.12). Catalysed by glyceraldehyde 3-phosphate dehydrogenase (phosphorylating): gap (KYG33_11250).
  D-Glyceraldehyde 3-phosphate + D-Fructose 6-phosphate <=> D-Erythrose 4-phosphate + D-Xylulose 5-phosphate. D-Fructose 6-phosphate + D-Glyceraldehyde 3-phosphate <=> D-Erythrose 4-phosphate + D-Xylulose 5-phosphate (R01067, EC 2.2.1.1). Catalysed by transketolase: KYG33_19450, KYG33_19455.
  D-Glyceraldehyde 3-phosphate + Sedoheptulose 7-phosphate <=> D-Xylulose 5-phosphate + D-Ribose 5-phosphate. Sedoheptulose 7-phosphate + D-Glyceraldehyde 3-phosphate <=> D-Ribose 5-phosphate + D-Xylulose 5-phosphate (R01641, EC 2.2.1.1). Catalysed by transketolase: KYG33_19450, KYG33_19455.
  D-Ribose 5-phosphate <=> D-Ribulose 5-phosphate (R01056, EC 5.3.1.6). Catalysed by ribose 5-phosphate isomerase B: rpiB (KYG33_14660).
  D-Glyceraldehyde 3-phosphate + Sedoheptulose 7-phosphate <=> D-Erythrose 4-phosphate + D-Fructose 6-phosphate. Sedoheptulose 7-phosphate + D-Glyceraldehyde 3-phosphate <=> D-Erythrose 4-phosphate + D-Fructose 6-phosphate (R08575, EC 2.2.1.2). Catalysed by transaldolase: fsa (KYG33_05400).
  D-Fructose 6-phosphate <=> D-Fructose 1,6-bisphosphate. D-Fructose 1,6-bisphosphate + H2O <=> D-Fructose 6-phosphate + Orthophosphate (R00762, EC 3.1.3.11). Catalysed by fructose-1,6-bisphosphatase I: fbp (KYG33_08870).
  2-Oxoadipate <=> Glutaryl-CoA. 2-Oxoadipate + CoA + NAD+ <=> Glutaryl-CoA + CO2 + NADH + H+ (R01933, EC 1.2.1.-). Catalysed by dihydrolipoyl dehydrogenase: lpdA.
  Glutaryl-CoA <=> Crotonoyl-CoA. Glutaryl-CoA + Electron-transferring flavoprotein <=> Crotonoyl-CoA + Reduced electron-transferring flavoprotein + CO2 (R02488, EC 1.3.8.6). Catalysed by glutaryl-CoA dehydrogenase: KYG33_13535.
  Indole <=> L-Tryptophan. L-Serine + Indole <=> L-Tryptophan + H2O (R00674, EC 4.2.1.20). Catalysed by tryptophan synthase alpha chain: trpA.
  L-Arginine <=> Agmatine. L-Arginine <=> Agmatine + CO2 (R00566, EC 4.1.1.19). Catalysed by arginine decarboxylase: KYG33_09685.
  Agmatine <=> Putrescine. Agmatine + H2O <=> Putrescine + Urea (R01157, EC 3.5.3.11). Catalysed by agmatinase: speB (KYG33_09675).
  (S)-Malate <=> Oxaloacetate. (S)-Malate + Quinone <=> Oxaloacetate + Hydroquinone (R00361, EC 1.1.5.4). Catalysed by malate dehydrogenase (quinone): mqo (KYG33_19005).
  (S)-Malate <=> Fumarate. (S)-Malate <=> Fumarate + H2O (R01082, EC 4.2.1.2). Catalysed by fumarate hydratase, class II: fumC (KYG33_13715).
  alpha-D-Glucose 6-phosphate <=> beta-D-Glucose 6-phosphate (R02739, EC 5.3.1.9). Catalysed by glucose-6-phosphate isomerase: pgi (KYG33_13560).
  beta-D-Glucose 6-phosphate <=> D-Glucono-1,5-lactone 6-phosphate. beta-D-Glucose 6-phosphate + NADP+ <=> D-Glucono-1,5-lactone 6-phosphate + NADPH + H+ (R02736, EC 1.1.1.363, 1.1.1.49). Catalysed by glucose-6-phosphate 1-dehydrogenase: zwf (KYG33_05745).
  D-Glucono-1,5-lactone 6-phosphate <=> 6-Phospho-D-gluconate. D-Glucono-1,5-lactone 6-phosphate + H2O <=> 6-Phospho-D-gluconate (R02035, EC 3.1.1.31). Catalysed by 6-phosphogluconolactonase: pgl (KYG33_05740).
  6-Phospho-D-gluconate <=> D-Ribulose 5-phosphate. 6-Phospho-D-gluconate + NADP+ <=> D-Ribulose 5-phosphate + CO2 + NADPH + H+ (R01528, EC 1.1.1.44). Catalysed by 6-phosphogluconate dehydrogenase: gndA (KYG33_05750).
  6-Phospho-D-gluconate <=> D-Ribulose 5-phosphate. 6-Phospho-D-gluconate + NAD+ <=> D-Ribulose 5-phosphate + CO2 + NADH + H+ (R10221, EC 1.1.1.343). Catalysed by 6-phosphogluconate dehydrogenase: gndA.
  beta-D-Glucose 6-phosphate <=> D-Glucono-1,5-lactone 6-phosphate. beta-D-Glucose 6-phosphate + NAD+ <=> D-Glucono-1,5-lactone 6-phosphate + NADH + H+ (R10907, EC 1.1.1.363). Catalysed by glucose-6-phosphate 1-dehydrogenase: zwf.
  alpha-D-Glucose 6-phosphate <=> beta-D-Fructose 6-phosphate (R02740, EC 5.3.1.9). Catalysed by glucose-6-phosphate isomerase: pgi.
  alpha-D-Glucose 6-phosphate <=> D-Fructose 6-phosphate (R13199, EC 5.3.1.9). Catalysed by glucose-6-phosphate isomerase: pgi.
  D-Glucose 6-phosphate <=> D-Fructose 6-phosphate (R00771, EC 5.3.1.9). Catalysed by glucose-6-phosphate isomerase: pgi.
  Starch <=> D-Glucose 1-phosphate. Starch + Orthophosphate <=> Amylose + D-Glucose 1-phosphate (R02111, EC 2.4.1.1). Catalysed by glycogen phosphorylase: glgP (KYG33_19155).
  Starch <=> Maltose + Dextrin. Starch <=> Dextrin + Maltose (R02112, EC 3.2.1.1). Catalysed by alpha-amylase: KYG33_10665, KYG33_11775.
  Maltodextrin <=> Maltose. Maltodextrin + H2O <=> Maltose (R11262, EC 3.2.1.1). Catalysed by alpha-amylase: KYG33_10665, KYG33_11775.
  Succinate <=> Succinyl-CoA. ATP + Succinate + CoA <=> ADP + Orthophosphate + Succinyl-CoA (R00405, EC 6.2.1.5). Catalysed by succinyl-CoA synthetase alpha subunit: sucD (KYG33_09780); succinyl-CoA synthetase beta subunit: sucC (KYG33_11195).
  Succinate <=> Fumarate. Quinone + Succinate <=> Hydroquinone + Fumarate (R02164, EC 1.3.5.1). Catalysed by succinate dehydrogenase flavoprotein subunit: KYG33_09440, KYG33_12120.
  L-Threonine <=> 2-Oxobutanoate. L-Threonine <=> 2-Oxobutanoate + Ammonia (R00996, EC 4.3.1.19). Catalysed by threonine dehydratase: ilvA.
  Penicillin <=> Penicilloic acid. Penicillin + H2O <=> Penicilloic acid (R06363, EC 3.5.2.6). Catalysed by beta-lactamase class A: bla-A (KYG33_06495), bla (KYG33_07385).
  Fe-coproporphyrin III <=> Coproporphyrin III. Fe-coproporphyrin III + 2 H+ <=> Coproporphyrin III + Fe2+ (R11329, EC 4.99.1.9). Catalysed by protoporphyrin/coproporphyrin ferrochelatase: hemH.
  Aminofructose 6-phosphate <=> Iminoerythrose 4-phosphate. Aminofructose 6-phosphate + D-Ribose 5-phosphate <=> Iminoerythrose 4-phosphate + Sedoheptulose 7-phosphate (R06590, EC 2.2.1.1). Catalysed by transketolase: KYG33_19450, KYG33_19455.
  AMP <=> ADP. ATP + AMP <=> 2 ADP (R00127, EC 2.7.4.3). Catalysed by adenylate kinase: KYG33_20395.
  IMP <=> 1-(5'-Phosphoribosyl)-5-formamido-4-imidazolecarboxamide. IMP + H2O <=> 1-(5'-Phosphoribosyl)-5-formamido-4-imidazolecarboxamide (R01127, EC 3.5.4.10). Catalysed by phosphoribosylaminoimidazolecarboxamide formyltransferase / IMP cyclohydrolase: purH (KYG33_00150).
  IMP <=> Xanthosine 5'-phosphate. IMP + NAD+ + H2O <=> Xanthosine 5'-phosphate + NADH + H+ (R01130, EC 1.1.1.205). Catalysed by IMP dehydrogenase: guaB (KYG33_12715).
  Xanthosine 5'-phosphate <=> Xanthine. Xanthosine 5'-phosphate + Diphosphate <=> Xanthine + 5-Phospho-alpha-D-ribose 1-diphosphate (R02142, EC 2.4.2.8). Catalysed by hypoxanthine phosphoribosyltransferase: hpt (KYG33_20400).
  Xanthosine 5'-phosphate <=> Xanthosine. Xanthosine 5'-phosphate + H2O <=> Xanthosine + Orthophosphate (R02719, EC 3.1.3.5). Catalysed by 5'/3'-nucleotidase: surE (KYG33_14745).
  Xanthosine <=> Xanthine. Xanthosine + Orthophosphate <=> Xanthine + alpha-D-Ribose 1-phosphate (R02297, EC 2.4.2.1). Catalysed by purine-nucleoside phosphorylase: deoD (KYG33_18690).
  L-Asparagine <=> L-Aspartate. L-Asparagine + H2O <=> L-Aspartate + Ammonia (R00485, EC 3.5.1.1). Catalysed by L-asparaginase / beta-aspartyl-peptidase: KYG33_05140.
  Sulfate <=> Adenylyl sulfate. ATP + Sulfate <=> Diphosphate + Adenylyl sulfate (R00529, EC 2.7.7.4). Catalysed by sulfate adenylyltransferase subunit 2: cysD (KYG33_03955).
  L-Asparagine <=> L-Aspartate. ATP + L-Aspartate + L-Glutamine + H2O <=> AMP + Diphosphate + L-Asparagine + L-Glutamate (R00578, EC 6.3.5.4). Catalysed by asparagine synthase (glutamine-hydrolysing): asnB (KYG33_09895), asnB (KYG33_13470), asnB (KYG33_19525).
  Ethanol <=> Acetaldehyde. Ethanol + NAD+ <=> Acetaldehyde + NADH + H+ (R00754, EC 1.1.1.1). Catalysed by alcohol dehydrogenase, propanol-preferring: adhP (KYG33_09045).
  5-Phosphoribosylamine <=> 5-Phospho-alpha-D-ribose 1-diphosphate. 5-Phosphoribosylamine + Diphosphate + L-Glutamate <=> L-Glutamine + 5-Phospho-alpha-D-ribose 1-diphosphate + H2O (R01072, EC 2.4.2.14). Catalysed by amidophosphoribosyltransferase: purF (KYG33_03300).
  Prunasin <=> Mandelonitrile. Prunasin + H2O <=> Mandelonitrile + D-Glucose (R02558, EC 3.2.1.21). Catalysed by beta-glucosidase: KYG33_07455.
  Prunasin <=> Amygdalin. Prunasin + D-Glucose <=> Amygdalin + H2O (R02985, EC 3.2.1.21). Catalysed by beta-glucosidase: KYG33_07455.
  (S)-3-Hydroxybutanoyl-CoA <=> Crotonoyl-CoA. (S)-3-Hydroxybutanoyl-CoA <=> Crotonoyl-CoA + H2O (R03026, EC 4.2.1.150). Catalysed by short-chain-enoyl-CoA hydratase: KYG33_13250.
  5-Phosphoribosylamine <=> 5'-Phosphoribosylglycinamide. ATP + 5-Phosphoribosylamine + Glycine <=> ADP + Orthophosphate + 5'-Phosphoribosylglycinamide (R04144, EC 6.3.4.13). Catalysed by phosphoribosylamine---glycine ligase: purD (KYG33_00155).
  5'-Phosphoribosylglycinamide <=> 5'-Phosphoribosyl-N-formylglycinamide. 10-Formyltetrahydrofolate + 5'-Phosphoribosylglycinamide <=> Tetrahydrofolate + 5'-Phosphoribosyl-N-formylglycinamide (R04325, EC 2.1.2.2). Catalysed by phosphoribosylglycinamide formyltransferase 1: purN (KYG33_00145).
  2-(Formamido)-N1-(5'-phosphoribosyl)acetamidine <=> Aminoimidazole ribotide. ATP + 2-(Formamido)-N1-(5'-phosphoribosyl)acetamidine <=> ADP + Orthophosphate + Aminoimidazole ribotide (R04208, EC 6.3.3.1). Catalysed by phosphoribosylformylglycinamidine cyclo-ligase: purM (KYG33_00140).
  Aminoimidazole ribotide <=> 5-Carboxyamino-1-(5-phospho-D-ribosyl)imidazole. ATP + Aminoimidazole ribotide + HCO3- <=> ADP + Orthophosphate + 5-Carboxyamino-1-(5-phospho-D-ribosyl)imidazole (R07404, EC 6.3.4.18). Catalysed by 5-(carboxyamino)imidazole ribonucleotide synthase: KYG33_08550.
  5-Carboxyamino-1-(5-phospho-D-ribosyl)imidazole <=> 1-(5-Phospho-D-ribosyl)-5-amino-4-imidazolecarboxylate (R07405, EC 5.4.99.18). Catalysed by 5-(carboxyamino)imidazole ribonucleotide mutase: purE (KYG33_08510).
  1-(5'-Phosphoribosyl)-5-amino-4-(N-succinocarboxamide)-imidazole <=> 1-(5'-Phosphoribosyl)-5-amino-4-imidazolecarboxamide. 1-(5'-Phosphoribosyl)-5-amino-4-(N-succinocarboxamide)-imidazole <=> Fumarate + 1-(5'-Phosphoribosyl)-5-amino-4-imidazolecarboxamide (R04559, EC 4.3.2.2). Catalysed by adenylosuccinate lyase: purB (KYG33_06590).
  1-(5'-Phosphoribosyl)-5-amino-4-imidazolecarboxamide <=> 1-(5'-Phosphoribosyl)-5-formamido-4-imidazolecarboxamide. 10-Formyltetrahydrofolate + 1-(5'-Phosphoribosyl)-5-amino-4-imidazolecarboxamide <=> Tetrahydrofolate + 1-(5'-Phosphoribosyl)-5-formamido-4-imidazolecarboxamide (R04560, EC 2.1.2.3). Catalysed by phosphoribosylaminoimidazolecarboxamide formyltransferase / IMP cyclohydrolase: purH.
  2-Octaprenyl-6-methoxy-1,4-benzoquinone <=> 2-Octaprenyl-3-methyl-6-methoxy-1,4-benzoquinone. 2-Octaprenyl-6-methoxy-1,4-benzoquinone + S-Adenosyl-L-methionine <=> 2-Octaprenyl-3-methyl-6-methoxy-1,4-benzoquinone + S-Adenosyl-L-homocysteine (R04990). Catalysed by demethylmenaquinone methyltransferase / 2-methoxy-6-polyprenyl-1,4-benzoquinol methylase: ubiE.
  (S)-3-Methyl-2-oxopentanoic acid + Enzyme N6-(lipoyl)lysine <=> [Dihydrolipoyllysine-residue (2-methylpropanoyl)transferase] S-(2-methylbutanoyl)dihydrolipoyllysine + CO2 (R04225, EC 1.2.4.4). Catalysed by 2-oxoisovalerate dehydrogenase E1 component: KYG33_21560.
  Enzyme N6-(dihydrolipoyl)lysine + NAD+ <=> Enzyme N6-(lipoyl)lysine + NADH + H+ (R07618, EC 1.8.1.4). Catalysed by dihydrolipoyl dehydrogenase: lpdA.

Name of this pathway: Biosynthesis of secondary metabolites - Chryseobacterium sp. D764
KEGG pathway chrd01110

Modules complete in this genome:
  Valine/isoleucine biosynthesis, pyruvate => valine / 2-oxobutanoate => isoleucine (M00019)
  Cysteine biosynthesis, serine => cysteine (M00021)
  Tryptophan biosynthesis, chorismate => tryptophan (M00023)
  C10-C20 isoprenoid biosynthesis, bacteria (M00364)
  Histidine biosynthesis, PRPP => histidine (M00026)
  Glyoxylate cycle (M00012)
  Pantothenate biosynthesis, valine/L-aspartate => pantothenate (M00119)
  Leucine biosynthesis, 2-oxoisovalerate => 2-oxoisocaproate (M00432)
  dTDP-L-Rha biosynthesis, Glc-1P => dTDP-L-Rha (M00793)
